A KEGG organism pathway
Organism: Escherichia coli O104:H4 2009EL-2071 (EAEC) (Prokaryotes > Bacteria > Enterobacteria > Escherichia)
Projected from a reference pathway through KEGG orthologs, so not all of it need apply to this organism.

Reaction sequence 1:
(1) Acetyl-[acyl-carrier protein] + Malonyl-[acyl-carrier protein] => Acetoacetyl-[acp]. Acetyl-[acyl-carrier protein] + Malonyl-[acyl-carrier protein] <=> Acetoacetyl-[acp] + CO2 + Acyl-carrier protein (R04355, EC 2.3.1.179, 2.3.1.41). Catalysed by 3-oxoacyl-[acyl-carrier-protein] synthase I: O3O_17755; 3-oxoacyl-[acyl-carrier-protein] synthase II: O3O_10215.
(2) Acetoacetyl-[acp] <=> (3R)-3-Hydroxybutanoyl-[acyl-carrier protein]. (3R)-3-Hydroxybutanoyl-[acyl-carrier protein] + NADP+ <=> Acetoacetyl-[acp] + NADPH + H+ (R04533, EC 1.1.1.100). Catalysed by 3-oxoacyl-[acyl-carrier protein] reductase: fabG (O3O_10205).
(3) (3R)-3-Hydroxybutanoyl-[acyl-carrier protein] <=> But-2-enoyl-[acyl-carrier protein]. (3R)-3-Hydroxybutanoyl-[acyl-carrier protein] <=> But-2-enoyl-[acyl-carrier protein] + H2O (R04428, EC 4.2.1.59). Catalysed by 3-hydroxyacyl-[acyl-carrier protein] dehydratase / trans-2-decenoyl-[acyl-carrier protein] isomerase: O3O_08725; 3-hydroxyacyl-[acyl-carrier-protein] dehydratase: fabZ (O3O_04710).
(4) But-2-enoyl-[acyl-carrier protein] <=> Butyryl-[acp]. Butyryl-[acp] + NAD+ <=> But-2-enoyl-[acyl-carrier protein] + NADH + H+ (R04429, EC 1.3.1.9). Catalysed by enoyl-[acyl-carrier protein] reductase I: O3O_11740. Alternatively: Butyryl-[acp] + NADP+ <=> But-2-enoyl-[acyl-carrier protein] + NADPH + H+ (R04430, EC 1.3.1.10). Catalysed by enoyl-[acyl-carrier protein] reductase I: O3O_11740.
(5) Butyryl-[acp] + Malonyl-[acyl-carrier protein] => 3-Oxohexanoyl-[acp]. Butyryl-[acp] + Malonyl-[acyl-carrier protein] <=> 3-Oxohexanoyl-[acp] + CO2 + Acyl-carrier protein (R04952, EC 2.3.1.179, 2.3.1.41). Catalysed by 3-oxoacyl-[acyl-carrier-protein] synthase I: O3O_17755; 3-oxoacyl-[acyl-carrier-protein] synthase II: O3O_10215.
(6) 3-Oxohexanoyl-[acp] <=> (3R)-3-Hydroxyhexanoyl-[acyl-carrier protein]. (3R)-3-Hydroxyhexanoyl-[acyl-carrier protein] + NADP+ <=> 3-Oxohexanoyl-[acp] + NADPH + H+ (R04953, EC 1.1.1.100). Catalysed by 3-oxoacyl-[acyl-carrier protein] reductase: fabG.
(7) (3R)-3-Hydroxyhexanoyl-[acyl-carrier protein] <=> trans-Hex-2-enoyl-[acp]. (3R)-3-Hydroxyhexanoyl-[acyl-carrier protein] <=> trans-Hex-2-enoyl-[acp] + H2O (R04954, EC 4.2.1.59). Catalysed by 3-hydroxyacyl-[acyl-carrier protein] dehydratase / trans-2-decenoyl-[acyl-carrier protein] isomerase: O3O_08725; 3-hydroxyacyl-[acyl-carrier-protein] dehydratase: fabZ.
(8) trans-Hex-2-enoyl-[acp] <=> Hexanoyl-[acp]. Hexanoyl-[acp] + NAD+ <=> trans-Hex-2-enoyl-[acp] + NADH + H+ (R04955, EC 1.3.1.9). Catalysed by enoyl-[acyl-carrier protein] reductase I: O3O_11740. Alternatively: Hexanoyl-[acp] + NADP+ <=> trans-Hex-2-enoyl-[acp] + NADPH + H+ (R04956, EC 1.3.1.10). Catalysed by enoyl-[acyl-carrier protein] reductase I: O3O_11740.
(9) Hexanoyl-[acp] + Malonyl-[acyl-carrier protein] => 3-Oxooctanoyl-[acp]. Hexanoyl-[acp] + Malonyl-[acyl-carrier protein] <=> 3-Oxooctanoyl-[acp] + CO2 + Acyl-carrier protein (R04957, EC 2.3.1.179, 2.3.1.41). Catalysed by 3-oxoacyl-[acyl-carrier-protein] synthase I: O3O_17755; 3-oxoacyl-[acyl-carrier-protein] synthase II: O3O_10215.
(10) 3-Oxooctanoyl-[acp] <=> (3R)-3-Hydroxyoctanoyl-[acyl-carrier protein]. (3R)-3-Hydroxyoctanoyl-[acyl-carrier protein] + NADP+ <=> 3-Oxooctanoyl-[acp] + NADPH + H+ (R04536, EC 1.1.1.100). Catalysed by 3-oxoacyl-[acyl-carrier protein] reductase: fabG.
(11) (3R)-3-Hydroxyoctanoyl-[acyl-carrier protein] <=> trans-Oct-2-enoyl-[acp]. (3R)-3-Hydroxyoctanoyl-[acyl-carrier protein] <=> trans-Oct-2-enoyl-[acp] + H2O (R04537, EC 4.2.1.59). Catalysed by 3-hydroxyacyl-[acyl-carrier protein] dehydratase / trans-2-decenoyl-[acyl-carrier protein] isomerase: O3O_08725; 3-hydroxyacyl-[acyl-carrier-protein] dehydratase: fabZ.
(12) trans-Oct-2-enoyl-[acp] <=> Octanoyl-[acp]. Octanoyl-[acp] + NAD+ <=> trans-Oct-2-enoyl-[acp] + NADH + H+ (R04958, EC 1.3.1.9). Catalysed by enoyl-[acyl-carrier protein] reductase I: O3O_11740. Alternatively: Octanoyl-[acp] + NADP+ <=> trans-Oct-2-enoyl-[acp] + NADPH + H+ (R04959, EC 1.3.1.10). Catalysed by enoyl-[acyl-carrier protein] reductase I: O3O_11740.
(13) Octanoyl-[acp] + Malonyl-[acyl-carrier protein] => 3-Oxodecanoyl-[acp]. Octanoyl-[acp] + Malonyl-[acyl-carrier protein] <=> 3-Oxodecanoyl-[acp] + CO2 + Acyl-carrier protein (R04960, EC 2.3.1.179, 2.3.1.41). Catalysed by 3-oxoacyl-[acyl-carrier-protein] synthase I: O3O_17755; 3-oxoacyl-[acyl-carrier-protein] synthase II: O3O_10215.
(14) 3-Oxodecanoyl-[acp] <=> (3R)-3-Hydroxydecanoyl-[acyl-carrier protein]. (3R)-3-Hydroxydecanoyl-[acyl-carrier protein] + NADP+ <=> 3-Oxodecanoyl-[acp] + NADPH (R04534, EC 1.1.1.100). Catalysed by 3-oxoacyl-[acyl-carrier protein] reductase: fabG.
(15) (3R)-3-Hydroxydecanoyl-[acyl-carrier protein] <=> trans-Dec-2-enoyl-[acp]. (3R)-3-Hydroxydecanoyl-[acyl-carrier protein] <=> trans-Dec-2-enoyl-[acp] + H2O (R04535, EC 4.2.1.59). Catalysed by 3-hydroxyacyl-[acyl-carrier protein] dehydratase / trans-2-decenoyl-[acyl-carrier protein] isomerase: O3O_08725; 3-hydroxyacyl-[acyl-carrier-protein] dehydratase: fabZ.
(16) trans-Dec-2-enoyl-[acp] <=> Decanoyl-[acp]. Decanoyl-[acp] + NAD+ <=> trans-Dec-2-enoyl-[acp] + NADH + H+ (R04961, EC 1.3.1.9). Catalysed by enoyl-[acyl-carrier protein] reductase I: O3O_11740. Alternatively: Decanoyl-[acp] + NADP+ <=> trans-Dec-2-enoyl-[acp] + NADPH + H+ (R04962, EC 1.3.1.10). Catalysed by enoyl-[acyl-carrier protein] reductase I: O3O_11740.
(17) Decanoyl-[acp] + Malonyl-[acyl-carrier protein] => 3-Oxododecanoyl-[acp]. Decanoyl-[acp] + Malonyl-[acyl-carrier protein] <=> 3-Oxododecanoyl-[acp] + CO2 + Acyl-carrier protein (R04963, EC 2.3.1.179, 2.3.1.41). Catalysed by 3-oxoacyl-[acyl-carrier-protein] synthase I: O3O_17755; 3-oxoacyl-[acyl-carrier-protein] synthase II: O3O_10215.
(18) 3-Oxododecanoyl-[acp] <=> (3R)-3-Hydroxydodecanoyl-[acyl-carrier protein]. (3R)-3-Hydroxydodecanoyl-[acyl-carrier protein] + NADP+ <=> 3-Oxododecanoyl-[acp] + NADPH + H+ (R04964, EC 1.1.1.100). Catalysed by 3-oxoacyl-[acyl-carrier protein] reductase: fabG.
(19) (3R)-3-Hydroxydodecanoyl-[acyl-carrier protein] <=> trans-Dodec-2-enoyl-[acp]. (3R)-3-Hydroxydodecanoyl-[acyl-carrier protein] <=> trans-Dodec-2-enoyl-[acp] + H2O (R04965, EC 4.2.1.59). Catalysed by 3-hydroxyacyl-[acyl-carrier protein] dehydratase / trans-2-decenoyl-[acyl-carrier protein] isomerase: O3O_08725; 3-hydroxyacyl-[acyl-carrier-protein] dehydratase: fabZ.
(20) trans-Dodec-2-enoyl-[acp] <=> Dodecanoyl-[acyl-carrier protein]. Dodecanoyl-[acyl-carrier protein] + NAD+ <=> trans-Dodec-2-enoyl-[acp] + NADH + H+ (R04724, EC 1.3.1.9). Catalysed by enoyl-[acyl-carrier protein] reductase I: O3O_11740. Alternatively: Dodecanoyl-[acyl-carrier protein] + NADP+ <=> trans-Dodec-2-enoyl-[acp] + NADPH + H+ (R04725, EC 1.3.1.10). Catalysed by enoyl-[acyl-carrier protein] reductase I: O3O_11740.
(21) Dodecanoyl-[acyl-carrier protein] + Malonyl-[acyl-carrier protein] => 3-Oxotetradecanoyl-[acp]. Dodecanoyl-[acyl-carrier protein] + Malonyl-[acyl-carrier protein] <=> 3-Oxotetradecanoyl-[acp] + CO2 + Acyl-carrier protein (R04726, EC 2.3.1.179, 2.3.1.41). Catalysed by 3-oxoacyl-[acyl-carrier-protein] synthase I: O3O_17755; 3-oxoacyl-[acyl-carrier-protein] synthase II: O3O_10215.
(22) 3-Oxotetradecanoyl-[acp] <=> (3R)-3-Hydroxytetradecanoyl-[acyl-carrier protein]. (3R)-3-Hydroxytetradecanoyl-[acyl-carrier protein] + NADP+ <=> 3-Oxotetradecanoyl-[acp] + NADPH + H+ (R04566, EC 1.1.1.100). Catalysed by 3-oxoacyl-[acyl-carrier protein] reductase: fabG.
(23) (3R)-3-Hydroxytetradecanoyl-[acyl-carrier protein] <=> trans-Tetradec-2-enoyl-[acp]. (3R)-3-Hydroxytetradecanoyl-[acyl-carrier protein] <=> trans-Tetradec-2-enoyl-[acp] + H2O (R04568, EC 4.2.1.59). Catalysed by 3-hydroxyacyl-[acyl-carrier protein] dehydratase / trans-2-decenoyl-[acyl-carrier protein] isomerase: O3O_08725; 3-hydroxyacyl-[acyl-carrier-protein] dehydratase: fabZ.
(24) trans-Tetradec-2-enoyl-[acp] <=> Tetradecanoyl-[acp]. Tetradecanoyl-[acp] + NAD+ <=> trans-Tetradec-2-enoyl-[acp] + NADH + H+ (R04966, EC 1.3.1.9). Catalysed by enoyl-[acyl-carrier protein] reductase I: O3O_11740. Alternatively: Tetradecanoyl-[acp] + NADP+ <=> trans-Tetradec-2-enoyl-[acp] + NADPH + H+ (R04967, EC 1.3.1.10). Catalysed by enoyl-[acyl-carrier protein] reductase I: O3O_11740.
(25) Tetradecanoyl-[acp] + Malonyl-[acyl-carrier protein] => 3-Oxohexadecanoyl-[acp]. Tetradecanoyl-[acp] + Malonyl-[acyl-carrier protein] <=> 3-Oxohexadecanoyl-[acp] + CO2 + Acyl-carrier protein (R04968, EC 2.3.1.179, 2.3.1.41). Catalysed by 3-oxoacyl-[acyl-carrier-protein] synthase I: O3O_17755; 3-oxoacyl-[acyl-carrier-protein] synthase II: O3O_10215.
(26) 3-Oxohexadecanoyl-[acp] <=> (3R)-3-Hydroxypalmitoyl-[acyl-carrier protein]. (3R)-3-Hydroxypalmitoyl-[acyl-carrier protein] + NADP+ <=> 3-Oxohexadecanoyl-[acp] + NADPH + H+ (R04543, EC 1.1.1.100). Catalysed by 3-oxoacyl-[acyl-carrier protein] reductase: fabG.
(27) (3R)-3-Hydroxypalmitoyl-[acyl-carrier protein] <=> trans-Hexadec-2-enoyl-[acp]. (3R)-3-Hydroxypalmitoyl-[acyl-carrier protein] <=> trans-Hexadec-2-enoyl-[acp] + H2O (R04544, EC 4.2.1.59). Catalysed by 3-hydroxyacyl-[acyl-carrier protein] dehydratase / trans-2-decenoyl-[acyl-carrier protein] isomerase: O3O_08725; 3-hydroxyacyl-[acyl-carrier-protein] dehydratase: fabZ.
(28) trans-Hexadec-2-enoyl-[acp] <=> Hexadecanoyl-[acp]. Hexadecanoyl-[acp] + NAD+ <=> trans-Hexadec-2-enoyl-[acp] + NADH + H+ (R04969, EC 1.3.1.9). Catalysed by enoyl-[acyl-carrier protein] reductase I: O3O_11740. Alternatively: Hexadecanoyl-[acp] + NADP+ <=> trans-Hexadec-2-enoyl-[acp] + NADPH + H+ (R04970, EC 1.3.1.10). Catalysed by enoyl-[acyl-carrier protein] reductase I: O3O_11740.

Reaction sequence 2 (genes listed for only part of it):
(1) Acetyl-CoA <=> Malonyl-CoA. ATP + Acetyl-CoA + HCO3- <=> ADP + Orthophosphate + Malonyl-CoA (R00742, EC 6.4.1.2). Catalysed by acetyl-CoA carboxylase, biotin carboxylase subunit: O3O_22960; acetyl-CoA carboxylase carboxyl transferase subunit alpha: O3O_04735; acetyl-CoA carboxylase carboxyl transferase subunit beta: O3O_17720; acetyl-CoA carboxylase biotin carboxyl carrier protein: O3O_22955.
(2) Malonyl-CoA => Malonyl-[acyl-carrier protein]. Malonyl-CoA + Acyl-carrier protein <=> CoA + Malonyl-[acyl-carrier protein] (R01626, EC 2.3.1.39). Catalysed by [acyl-carrier-protein] S-malonyltransferase: O3O_09450, O3O_10200.
(3) From the substrate of step 1: Acetyl-CoA => Acetyl-[acyl-carrier protein]. Reaction R01624. No gene is listed for this step.
(4) Acetyl-[acyl-carrier protein] + Malonyl-[acyl-carrier protein] => Acetoacetyl-[acp]. Reaction R04355 (O3O_17755, O3O_10215), as in step 1 of reaction sequence 1.
Alternative to steps 3-4: Acetyl-CoA + Malonyl-[acyl-carrier protein] => Acetoacetyl-[acp]. Acetyl-CoA + Malonyl-[acyl-carrier protein] <=> Acetoacetyl-[acp] + CoA + CO2 (R10707, EC 2.3.1.180). Catalysed by 3-oxoacyl-[acyl-carrier-protein] synthase III: O3O_10195.

Further reactions:
Hexadecanoic acid => Palmitoyl-CoA. ATP + Hexadecanoic acid + CoA <=> AMP + Palmitoyl-CoA + Diphosphate (R01280, EC 6.2.1.3). Catalysed by long-chain-fatty-acid---CoA ligase: O3O_14700.
Acyl-[acyl-carrier protein] + Malonyl-[acyl-carrier protein] => 3-Oxoacyl-[acyl-carrier protein]. Acyl-[acyl-carrier protein] + Malonyl-[acyl-carrier protein] <=> 3-Oxoacyl-[acyl-carrier protein] + CO2 + Acyl-carrier protein (R02768, EC 2.3.1.179, 2.3.1.41). Catalysed by 3-oxoacyl-[acyl-carrier-protein] synthase I: O3O_17755; 3-oxoacyl-[acyl-carrier-protein] synthase II: O3O_10215.
3-Oxoacyl-[acyl-carrier protein] <=> (3R)-3-Hydroxyacyl-[acyl-carrier protein]. (3R)-3-Hydroxyacyl-[acyl-carrier protein] + NADP+ <=> 3-Oxoacyl-[acyl-carrier protein] + NADPH + H+ (R02767, EC 1.1.1.100). Catalysed by 3-oxoacyl-[acyl-carrier protein] reductase: fabG.
(3R)-3-Hydroxyacyl-[acyl-carrier protein] <=> trans-2,3-Dehydroacyl-[acyl-carrier protein]. (3R)-3-Hydroxyacyl-[acyl-carrier protein] <=> trans-2,3-Dehydroacyl-[acyl-carrier protein] + H2O (R10208, EC 4.2.1.59). Catalysed by 3-hydroxyacyl-[acyl-carrier protein] dehydratase / trans-2-decenoyl-[acyl-carrier protein] isomerase: O3O_08725; 3-hydroxyacyl-[acyl-carrier-protein] dehydratase: fabZ.
trans-2,3-Dehydroacyl-[acyl-carrier protein] <=> Acyl-[acyl-carrier protein]. Acyl-[acyl-carrier protein] + NAD+ <=> trans-2,3-Dehydroacyl-[acyl-carrier protein] + NADH + H+ (R01403, EC 1.3.1.9). Catalysed by enoyl-[acyl-carrier protein] reductase I: O3O_11740.
trans-2,3-Dehydroacyl-[acyl-carrier protein] <=> Acyl-[acyl-carrier protein]. Acyl-[acyl-carrier protein] + NADP+ <=> trans-2,3-Dehydroacyl-[acyl-carrier protein] + NADPH + H+ (R01404, EC 1.3.1.10). Catalysed by enoyl-[acyl-carrier protein] reductase I: O3O_11740.
Hexadecanoyl-[acp] + Malonyl-[acyl-carrier protein] => 3-Oxostearoyl-[acp]. Hexadecanoyl-[acp] + Malonyl-[acyl-carrier protein] <=> 3-Oxostearoyl-[acp] + Acyl-carrier protein + CO2 (R07762, EC 2.3.1.179, 2.3.1.41). Catalysed by 3-oxoacyl-[acyl-carrier-protein] synthase I: O3O_17755; 3-oxoacyl-[acyl-carrier-protein] synthase II: O3O_10215.
3-Oxostearoyl-[acp] <=> (3R)-3-Hydroxyoctadecanoyl-[acyl-carrier protein]. 3-Oxostearoyl-[acp] + NADPH + H+ <=> (3R)-3-Hydroxyoctadecanoyl-[acyl-carrier protein] + NADP+ (R07763, EC 1.1.1.100). Catalysed by 3-oxoacyl-[acyl-carrier protein] reductase: fabG.
(3R)-3-Hydroxyoctadecanoyl-[acyl-carrier protein] <=> (2E)-Octadecenoyl-[acp]. (3R)-3-Hydroxyoctadecanoyl-[acyl-carrier protein] <=> (2E)-Octadecenoyl-[acp] + H2O (R07764, EC 2.3.1.-, 4.2.1.-). Catalysed by 3-hydroxyacyl-[acyl-carrier-protein] dehydratase: fabZ.
(2E)-Octadecenoyl-[acp] <=> Octadecanoyl-[acyl-carrier protein]. (2E)-Octadecenoyl-[acp] + NADH + H+ <=> Octadecanoyl-[acyl-carrier protein] + NAD+ (R07765, EC 1.3.1.9). Catalysed by enoyl-[acyl-carrier protein] reductase I: O3O_11740.
trans-Dec-2-enoyl-[acp] <=> cis-Dec-3-enoyl-[acp] (R07639, EC 5.3.3.14). Catalysed by 3-hydroxyacyl-[acyl-carrier protein] dehydratase / trans-2-decenoyl-[acyl-carrier protein] isomerase: O3O_08725.
Long-chain fatty acid => Long-chain acyl-CoA. ATP + Long-chain fatty acid + CoA <=> AMP + Diphosphate + Long-chain acyl-CoA (R00390, EC 6.2.1.3). Catalysed by long-chain-fatty-acid---CoA ligase: O3O_14700.

Other genes on the map:
O3O_10210: hypothetical protein [K02078]
O3O_21615: hypothetical protein [K02078]

This pathway is Fatty acid biosynthesis - Escherichia coli O104:H4 2009EL-2071 (EAEC).
KEGG pathway eso00061
Class: Metabolism > Lipid metabolism

Modules complete in this genome:
beta-Oxidation, acyl-CoA synthesis (M00086)
Fatty acid biosynthesis, initiation (M00082)
Fatty acid biosynthesis, elongation (M00083)
